Streptomycin biosynthesis in Aciduliprofundum sp. (strain MAR08-339)
Subsystem of Path2Models BMID000000142749, a genome-scale metabolic model of Aciduliprofundum sp. (strain MAR08-339). It holds 4 reactions and 6 genes.
The model assigns no subsystems; reactions are grouped by the KEGG pathway of their KEGG reaction, so a group may be only a fragment of its pathway. Arrows are two-way because the pipeline did not curate directions.

1. ATP:D-glucose 6-phosphotransferase, EC 2.7.1.1, 2.7.1.2
   H(+) + beta-D-glucose 6-phosphate(2-) + ADP ⇌ ATP + D-glucopyranose  (intracellular)
   Genes: ACIM339_RS02485

2. 1D-myo-Inositol 3-phosphate phosphohydrolase, EC 3.1.3.25
   H2O + 1D-myo-inositol 3-phosphate(2-) ⇌ myo-inositol + phosphate  (intracellular)
   Genes: ACIM339_RS04700

3. dTTP:alpha-D-glucose-1-phosphate thymidylyltransferase, EC 2.7.7.24, 2.7.7.33
   H(+) + diphosphate(3-) + dTDP-alpha-D-glucose ⇌ H(+) + dTTP(3-) + alpha-D-glucose 1-phosphate(2-)  (intracellular)
   Genes: ACIM339_RS03765 or ACIM339_RS07245

4. alpha-D-Glucose 1-phosphate 1,6-phosphomutase, EC 5.4.2.2, 5.4.2.5
   beta-D-glucose 6-phosphate(2-) ⇌ alpha-D-glucose 1-phosphate(2-)  (intracellular)
   Genes: ACIM339_RS04180 or glmM

Genes: ACIM339_RS02485, ACIM339_RS04700, ACIM339_RS03765, ACIM339_RS07245, ACIM339_RS04180, glmM